158879.11 (emmamglass/PATHGENN): Biotin metabolism
Organism: Staphylococcus aureus subsp. aureus N315
6 reactions and 6 genes.
The model file names no subsystems; reactions are grouped by the subsystem or pathway that their identifiers have in BiGG, VMH, KEGG or MetaCyc, so a group may be only a fragment of its pathway.
Gene identifiers with a prefix, such as sau:SA2211, appear to be sequence matches in KEGG and can belong to other species.

reaction | equation | compartment | EC | gene rule | PMID
rxn02296_c: 6-Carboxyhyxanoate:CoA ligase (AMP-forming) | Pimelate + ATP + CoA → Pimeloyl-CoA + PPi + AMP + H+ | cytosol | 6.2.1.14 | sau:SA2211 | -
rxn02297_c: 6-Carboxyhexanoyl-Coa:L-Alanine C-Carboxyhexanoyltransferase (Decarboxylating) | L-Alanine + H+ + Pimeloyl-CoA ⇌ 8-Amino-7-oxononanoate + CoA + CO2 | cytosol | 2.3.1.47 | suc:ECTR2_2283 | -
rxn27779_c: 7,8-diaminonanoate transaminase | S-Adenosyl-L-methionine + 8-Amino-7-oxononanoate ⇌ S-Adenosyl-4-methylthio-2-oxobutanoate + 7-8-Diaminononanoate | cytosol | 2.6.1.62 | sau:SA2214 | -
rxn27785_c: 7,8-Diaminononanoate:carbon-dioxide cyclo-ligase | 7-8-Diaminononanoate + ATP + CO2 → Dethiobiotin + ADP + Phosphate + 3 H+ | cytosol | 6.3.3.3 | sgl:SG1466 or sau:SA2215 | -
rxn00792_c: Biotin:CoA ligase (AMP-forming) | BIOT + ATP → Biotinyl-5-AMP + PPi | cytosol | 6.2.1.11, 6.3.4.10, 6.3.4.11 | sau:SA1289 | -
rxn06864_c: Biotinyl-5'-AMP:apo-[carboxylase] ligase (AMP-forming) | Apo-[carboxylase] + Biotinyl-5-AMP ⇌ AMP + 2 H+ + Holo-[carboxylase] | cytosol | 6.3.4.10, 6.3.4.11, 6.3.4.15 | sau:SA1289 | -

Genes: sgl:SG1466, sau:SA2215, sau:SA2211, sau:SA1289, suc:ECTR2_2283, sau:SA2214